Reactions with no subsystem in an organism or community that the file does not name (part 5 of 18)
Subsystem of Automatically generated from KEGG database (SysBioChalmers/RAVEN), a genome-scale metabolic model of an organism or community that the file does not name. It holds 4192 reactions.

- Cytochrome c3+ + D-Glucoside <-> Cytochrome c2+ + C22515. a D-glucoside:ferric c-type cytochrome 3-oxidoreductase (EC 1.1.2.11), no gene assigned.
- 2 Cytochrome c3+ + Reduced quinone <-> 2 H+ + 2 Cytochrome c2+ + C15602. quinol:ferricytochrome-c oxidoreductase (EC 7.1.1.8), no gene assigned.
- O2 + H+ + 2 Cytochrome c2+ + C20937 <-> H2O + Nitrite + 2 Cytochrome c3+. R10914 (EC 1.7.3.6), no gene assigned. Spontaneous reaction
- H2O + NO + Ferricytochrome c2 <-> H+ + Nitrite + Ferrocytochrome c2. nitric-oxide:ferricytochrome-c2 oxidoreductase (EC 1.7.2.1), no gene assigned.
- Nitrate + 2 Ferrocytochrome b <-> H2O + Nitrite + 2 Ferricytochrome b. ferrocytochrome-b:nitrate oxidoreductase (EC 1.9.6.1), no gene assigned.
- H2O + Nitrite <-> O2 + Hydroxylamine. hydroxylamine:oxygen oxidoreductase, no gene assigned.
- 2 NAD + 2 Hydroxylamine <-> 2 NADH + 2 H+ + Hyponitrite. hydroxylamine:NAD+ oxidoreductase; (EC 1.7.1.5), no gene assigned.
- L-Asparagine + Hydroxylamine <-> NH3 + L-Aspartylhydroxamate. L-asparagine:hydroxylamine gamma-aspartyltransferase (EC 2.3.2.7), no gene assigned.
- H2O + Hydroxylamine + 2 Q <-> Nitrite + 2 QH2. hydroxylamine:ubiquinone oxidoreductase;, no gene assigned.
- O2 + 2 Nitrite <-> 2 Nitrate. nitrite oxidase, no gene assigned.
- Nitrate + QH2 <-> H2O + Nitrite + Q. nitrite:(acceptor) oxidoreductase (EC 1.7.99.-), no gene assigned.
- 2 NADPH + O2 + 2 H+ + 2-Nitrophenol <-> H2O + 2 NADP + Nitrite + Catechol. 2-nitrophenol,NADPH:oxygen 2-oxidoreductase (2-hydroxylating, nitrite-forming) (EC 1.14.13.31), no gene assigned.
- H2O2 + Nitrite + 3-Oxopropanoate <-> H2O + O2 + 3-aci-Nitropropanoate. 3-aci-nitropropanoate:oxygen oxidoreductase (EC 1.7.3.5), no gene assigned.
- 3 Nitrite <-> H2O + Nitrate + 2 NO. nitrite:nitrite oxidoreductase (EC 1.7.6.1), no gene assigned.
- NADH + 2 O2 + H+ + 2 NO <-> NAD + 2 Nitrate. nitric oxide,NAD(P)H2:oxygen oxidoreductase (EC 1.14.12.17), no gene assigned.
- NADPH + 2 O2 + H+ + 2 NO <-> NADP + 2 Nitrate. nitric oxide,NADPH2:oxygen oxidoreductase (EC 1.14.12.17), no gene assigned.
- 2 NO + Menaquinol <-> H2O + mql7 + Nitrous oxide. nitrous-oxide:menaquinone oxidoreductase (EC 1.7.5.2), no gene assigned.
- H2 + mql7 <-> Menaquinol. hydrogen:quinone oxidoreductase (EC 1.12.5.1), no gene assigned.
- 3 NADH + 4 O2 + 2 L-Arginine + 3 H+ <-> 4 H2O + 3 NAD + 2 Citrulline + 2 NO. L-arginine,NADH:oxygen oxidoreductase (nitric-oxide-forming), no gene assigned.
- H2O + Citrulline <-> CO2 + NH3 + Ornithine. L-citrulline N5-carbamoyldihydrolase (EC 3.5.1.20), no gene assigned.
- Ornithine + 2 Benzoyl-CoA <-> 2 CoA + L-Ornithuric acid. bezoyl-CoA:L-ornithine N-benzoyltransferase (EC 2.3.1.127), no gene assigned.
- Ornithine + 2-Oxo acid <-> L-Amino acid + L-Glutamate5-semialdehyde. L-ornithine:2-oxo-acid aminotransferase (EC 2.6.1.13), no gene assigned.
- H2O + NAD + L-Amino acid <-> NADH + NH3 + H+ + 2-Oxo acid. L-amino-aicd:NAD+ oxidoreductase (deaminating) (EC 1.4.1.5), no gene assigned.
- H2O + NAD + 2-Oxoaldehyde <-> NADH + H+ + 2-Oxo acid. 2-oxoaldehyde:NAD+ 2-oxidoreductase (EC 1.2.1.23), no gene assigned.
- H2O + NADP + 2-Oxoaldehyde <-> NADPH + H+ + 2-Oxo acid. 2-oxoaldehyde:NADP+ oxidoreductase (EC 1.2.1.49), no gene assigned.
- O2 + (S)-2-Hydroxyacid <-> H2O2 + 2-Oxo acid. (S)-2-hydroxy-acid:oxygen 2-oxidoreductase (EC 1.1.3.15), no gene assigned.
- H2O + D-Amino acid + C15602 <-> NH3 + 2-Oxo acid + Reduced quinone. D-amino acid:quinone oxidoreductase (deaminating) (EC 1.4.5.1), no gene assigned.
- NAD + (S)-2-Hydroxyacid <-> NADH + H+ + 2-Oxo acid. (2S)-2-hydroxycarboxylate:NAD+ oxidoreductase (EC 1.1.1.337, 1.1.1.375), no gene assigned.
- NAD + (R)-2-Hydroxyacid <-> NADH + H+ + 2-Oxo acid. (R)-2-hydroxycarboxylate:NAD+ oxidoreductase (EC 1.1.1.345), no gene assigned.
- L-Phenylalanine + 2-Oxo acid <-> L-Amino acid + Phenylpyruvate. L-phenylalanine:2-oxo-acid aminotransferase (EC 2.6.1.-), no gene assigned.
- H2O + N-Carbamoyl-L-amino acid <-> CO2 + NH3 + L-Amino acid. N-carbamoyl-L-amino acid amidohydrolase (EC 3.5.1.87), no gene assigned.
- ATP + L-Arginine + L-Amino acid <-> ADP + Phosphate + C21099. L-arginine:L-amino-acid ligase (ADP-forming) (EC 6.3.2.48), no gene assigned.
- H2O + C21509 <-> L-Amino acid + Jasmonate. jasmonoyl-L amino acid amidohydrolase (EC 3.5.1.127), no gene assigned.
- ATP + L-Amino acid + Jasmonate <-> PPi + AMP + C21509. jasmonate:L-amino-acid ligase (EC 6.3.2.52), no gene assigned.
- O2 + Reduced flavoprotein + C21509 <-> H2O + Oxidized flavoprotein + C21696. jasmonoyl-L-amino acid,[reduced NADPH---hemoprotein reductase]:oxygen oxidoreductase (12-hydroxylating) (EC 1.14.14.48), no gene assigned.
- 2 O2 + Naringenin + 2 Reduced flavoprotein <-> 2 H2O + 2 Oxidized flavoprotein + Dihydrotricetin. naringenin,[reduced NADPH---hemoprotein reductase]:oxygen oxidoreductase (EC 1.14.14.81), no gene assigned.
- O2 + Reduced flavoprotein + 4-Hydroxybenzyl cyanide <-> H2O + Oxidized flavoprotein + (S)-4-Hydroxymandelonitrile. 4-hydroxyphenylacetonitrile,[reduced NADPH-hemoprotein reductase]:oxygen oxidoreductase (EC 1.14.14.37), no gene assigned.
- 2 O2 + Aromadendrin + 2 Reduced flavoprotein <-> 2 H2O + Ampelopsin + 2 Oxidized flavoprotein. dihydrokaempferol,[reduced NADPH---hemoprotein reductase]:oxygen oxidoreductase (EC 1.14.14.81), no gene assigned.
- O2 + Flavonoid + Reduced flavoprotein <-> H2O + 3'-Hydroxyflavonoid + Oxidized flavoprotein. flavonoid,[reduced NADPH---hemoprotein reductase]:oxygen oxidoreductase (3'-hydroxylating) (EC 1.14.14.82), no gene assigned.
- O2 + Reduced flavoprotein + Linalool <-> H2O + Oxidized flavoprotein + (E)-3,7-Dimethylocta-1,6-diene-3,8-diol. linalool,[reduced NADPH---hemoprotein reductase]:oxygen oxidoreductase (8-hydroxylating) (EC 1.14.14.84), no gene assigned.
- O2 + Reduced flavoprotein + Quinine <-> H2O + Oxidized flavoprotein + 3-Hydroxyquinine. quinine,[reduced NADPH---hemoprotein reductase]:oxygen oxidoreductase (EC 1.14.14.55), no gene assigned.
- O2 + Reduced flavoprotein + Taxa-4(20),11(12)-dien-5alpha-ol <-> H2O + Oxidized flavoprotein + Taxa-4(20),11(12)-dien-5alpha,13alpha-diol. taxa-4(20),11-dien-5alpha-ol,[reduced NADPH---hemoprotein reductase]:oxygen oxidoreductase (13alpha-hydroxylating) (EC 1.14.14.106), no gene assigned.
- O2 + Reduced flavoprotein + Lithocholate <-> H2O + Oxidized flavoprotein + Murideoxycholic acid. lithocholate,[reduced NADPH---hemoprotein reductase]:oxygen oxidoreductase (6beta-hydroxylating) (EC 1.14.14.138), no gene assigned.
- O2 + Reduced flavoprotein + Taurochenodeoxycholate <-> H2O + Oxidized flavoprotein + Taurohyocholate. taurochenodeoxycholate,[reduced NADPH---hemoprotein reductase]:oxygen oxidoreductase (6alpha-hydroxylating) (EC 1.14.14.57), no gene assigned.
- O2 + Reduced flavoprotein + Lithocholate <-> H2O + Oxidized flavoprotein + Hyodeoxycholate. lithocholate,[reduced NADPH---hemoprotein reductase]:oxygen oxidoreductase (6alpha-hydroxylating) (EC 1.14.14.57), no gene assigned.
- O2 + Reduced flavoprotein + Glyceocarpin <-> 2 H2O + Oxidized flavoprotein + C15601. 2-dimethylallyl-(6aS,11aS)-3,6a,9-trihydroxypterocarpan,[reduced NADPH---hemoprotein reductase]:oxygen oxidoreductase (cyclizing) (EC 1.14.14.135), no gene assigned.
- O2 + Reduced flavoprotein + 4-Dimethylallylglycinol <-> 2 H2O + Oxidized flavoprotein + C15601. 4-dimethylallyl-(6aS,11aS)-3,6a,9-trihydroxypterocarpan,[reduced NADPH---hemoprotein reductase]:oxygen oxidoreductase (cyclizing) (EC 1.14.14.135), no gene assigned.
- O2 + Flavanone + Reduced flavoprotein <-> H2O + Oxidized flavoprotein + 3'-Hydroxyflavanone. flavanone,[reduced NADPH---hemoprotein reductase]:oxygen oxidoreductase (3'-hydroxylating) (EC 1.14.14.81), no gene assigned.
- O2 + Reduced flavoprotein + 3'-Hydroxyflavanone <-> H2O + Oxidized flavoprotein + 3',5'-Dihydroxyflavanone. 3'-hydroxyflavanone,[reduced NADPH---hemoprotein reductase]:oxygen oxidoreductase (5'-hydroxylating) (EC 1.14.14.81), no gene assigned.
- O2 + Isoflavone + Reduced flavoprotein <-> H2O + 2'-Hydroxyisoflavone + Oxidized flavoprotein. isoflavone,[reduced NADPH---hemoprotein reductase]:oxygen oxidoreductase (2'-hydroxylating) (EC 1.14.14.90), no gene assigned.
- NADPH + H+ + Oxidized flavoprotein <-> NADP + Reduced flavoprotein. cytochrome P-450 reductase (EC 1.6.2.4), no gene assigned.
- 2 O2 + L-Phenylalanine + 2 Reduced flavoprotein <-> 3 H2O + CO2 + 2 Oxidized flavoprotein + (Z)-Phenylacetaldehyde oxime. L-phenylalanine,NADPH:oxygen oxidoreductase (N-hydroxylating, decarboxylating) (EC 1.14.14.40), no gene assigned.
- O2 + Reduced flavoprotein + Flavaprenin <-> H2O + Oxidized flavoprotein + Leachianone G. sophoraflavanone-B,[reduced NADPH---hemoprotein reductase]:oxygen oxidoreductase (2'-hydroxylating) (EC 1.14.14.142), no gene assigned.
- O2 + L-Tryptophan + Reduced flavoprotein <-> H2O + Oxidized flavoprotein + N2-hydroxy-L-tryptophan. L-tryptophan,[reduced NADPH---hemoprotein reductase]:oxygen oxidoreductase (N-hydroxylating) (EC 1.14.14.156), no gene assigned.
- O2 + Reduced flavoprotein + N2-hydroxy-L-tryptophan <-> H2O + Oxidized flavoprotein + N2,N2-dihydroxy-L-tryptophan. N-hydroxy-L-tryptophan,[reduced NADPH---hemoprotein reductase]:oxygen oxidoreductase (N-hydroxylating) (EC 1.14.14.156), no gene assigned.
- O2 + Reduced flavoprotein + (3beta,22beta)-olean-12-ene-3,22-diol <-> H2O + Oxidized flavoprotein + Soyasapogenol B. sophoradiol,[reduced NADPH---hemoprotein reductase]:oxygen oxidoreductase (24-hydroxylating) (EC 1.14.14.134), no gene assigned.
- O2 + Reduced flavoprotein + beta-Amyrin <-> H2O + Oxidized flavoprotein + 11alpha-Dihydroxyolean-12-ene. beta-amyrin,[reduced NADPH---hemoprotein reductase]:oxygen oxidoreductase (hydroxylating) (EC 1.14.14.152), no gene assigned.
- O2 + Reduced flavoprotein + 11alpha-Dihydroxyolean-12-ene <-> 2 H2O + Oxidized flavoprotein + 11-Oxo-beta-amyrin. 11alpha-hydroxy-beta-amyrin,[reduced NADPH---hemoprotein reductase]:oxygen 11-oxidoreductase (EC 1.14.14.152), no gene assigned.
- 2 O2 + 2 Reduced flavoprotein + beta-Amyrin <-> 3 H2O + 2 Oxidized flavoprotein + 11-Oxo-beta-amyrin. beta-amyrin,[reduced NADPH---hemoprotein reductase]:oxygen oxidoreductase (hydroxylating) (EC 1.14.14.152), no gene assigned.
- O2 + Reduced flavoprotein + (-)-9beta-pimara-7,15-diene <-> H2O + Oxidized flavoprotein + (-)-9beta-pimara-7,15-dien-19-ol. 9beta-pimara-7,15-diene,[reduced NADPH---hemoprotein reductase]:oxygen 19-oxidoreductase (EC 1.14.14.111), no gene assigned.
- O2 + Reduced flavoprotein + (-)-9beta-pimara-7,15-dien-19-ol <-> 2 H2O + Oxidized flavoprotein + (-)-9beta-pimara-7,15-dien-19-al. 9beta-pimara-7,15-dien-19-ol,[reduced NADPH---hemoprotein reductase]:oxygen 19-oxidoreductase (EC 1.14.14.111), no gene assigned.
- O2 + Reduced flavoprotein + (-)-9beta-pimara-7,15-dien-19-al <-> H2O + Oxidized flavoprotein + (-)-9beta-pimara-7,15-dien-19-oate. 9beta-pimara-7,15-dien-19-al,[reduced NADPH---hemoprotein reductase]:oxygen 19-oxidoreductase (EC 1.14.14.111), no gene assigned.
- O2 + Reduced flavoprotein + (+)-taxusin <-> H2O + Oxidized flavoprotein + (5alpha,7beta,9alpha,10beta,13alpha)-7-hydroxytaxa-4(20),11-diene-5,9,10,13-tetrayl tetraacetate. taxusin,[reduced NADPH---hemoprotein reductase]:oxygen 7-oxidoreductase (EC 1.14.14.182), no gene assigned.
- 2 O2 + 2 Reduced flavoprotein + Linalool <-> 3 H2O + 2 Oxidized flavoprotein + (2E)-6-hydroxy-2,6-dimethylocta-2,7-dienal. linalool,[reduced NADPH---hemoprotein reductase]:oxygen oxidoreductase (8-hydroxylating) (EC 1.14.14.84), no gene assigned.
- O2 + Reduced flavoprotein + Humulene <-> H2O + Oxidized flavoprotein + (2E,6E,10E)-2,6,9,9-tetramethylcycloundeca-2,6,10-trien-1-ol. alpha-humulene,[reduced NADPH---hemoprotein reductase]:oxygen 10-oxidoreductase (EC 1.14.14.113), no gene assigned.
- O2 + Reduced flavoprotein + Amorpha-4,11-diene <-> H2O + Oxidized flavoprotein + (+)-artemisinic alcohol. amorpha-4,11-diene,[reduced NADPH---hemoprotein reductase]:oxygen oxidoreductase (12-hydroxylating) (EC 1.14.14.114), no gene assigned.
- O2 + Reduced flavoprotein + (+)-artemisinic alcohol <-> 2 H2O + Oxidized flavoprotein + (+)-artemisinic aldehyde. artemisinic-alcohol,[reduced NADPH---hemoprotein reductase]:oxygen 12-oxidoreductase (EC 1.14.14.114), no gene assigned.
- O2 + Reduced flavoprotein + (+)-artemisinic aldehyde <-> H2O + Oxidized flavoprotein + (+)-artemisinate. artemisinic-aldehyde,[reduced NADPH---hemoprotein reductase]:oxygen 12-oxidoreductase (EC 1.14.14.114), no gene assigned.
- 3 O2 + 3 Reduced flavoprotein + Amorpha-4,11-diene <-> 4 H2O + 3 Oxidized flavoprotein + (+)-artemisinate. amorpha-4,11-diene,[reduced NADPH---hemoprotein reductase]:oxygen oxidoreductase (12-hydroxylating) (EC 1.14.14.114), no gene assigned.
- 3 O2 + 3 Reduced flavoprotein + ent-Kaurene <-> 4 H2O + 3 Oxidized flavoprotein + Kaurenic acid. ent-kaur-16-ene,[reduced NADPH---hemoprotein reductase]:oxygen oxidoreductase (hydroxylating) (EC 1.14.14.86), no gene assigned.
- 3 O2 + 3 Reduced flavoprotein + Kaurenic acid <-> 4 H2O + 3 Oxidized flavoprotein + Gibberellin A12. ent-kaur-16-en-19-oate,[reduced NADPH---hemoprotein reductase]:oxygen oxidoreductase (hydroxylating) (EC 1.14.14.107), no gene assigned.
- 2 O2 + Flavanone + 2 Reduced flavoprotein <-> 2 H2O + 2 Oxidized flavoprotein + 3',5'-Dihydroxyflavanone. flavanone,[reduced NADPH---hemoprotein reductase]:oxygen oxidoreductase (3',5'-dihydroxylating) (EC 1.14.14.81), no gene assigned.
- 2 O2 + 2 Reduced flavoprotein + Vetispiradiene <-> 3 H2O + 2 Oxidized flavoprotein + Solavetivone. (-)-vetispiradiene,[reduced NADPH---hemoprotein reductase]:oxygen 2alpha-oxidoreductase (EC 1.14.14.151), no gene assigned.
- O2 + Reduced flavoprotein + 1,8-Cineol <-> H2O + Oxidized flavoprotein + 2-exo-Hydroxy-1,8-cineole. 1,8-cineole,[reduced NADPH---hemoprotein reductase]:oxygen oxidoreductase (2-exo-hydroxylating) (EC 1.14.14.56), no gene assigned.
- O2 + Reduced flavoprotein + Abietol <-> H2O + Oxidized flavoprotein + Abieta-7,13-dien-18,18-diol. R10077 (EC 1.14.14.145), no gene assigned.
- O2 + Reduced flavoprotein + 11-Oxo-beta-amyrin <-> H2O + Oxidized flavoprotein + (3beta)-3,30-dihydroxyolean-12-en-11-one. 11-oxo-beta-amyrin,[reduced NADPH---hemoprotein reductase]:oxygen oxidoreductase (30-hydroxylating) (EC 1.14.14.115), no gene assigned.
- O2 + Reduced flavoprotein + (3beta)-3,30-dihydroxyolean-12-en-11-one <-> 2 H2O + Oxidized flavoprotein + (3beta)-3-hydroxy-11-oxoolean-12-en-30-al. 30-hydroxy-11-oxo-beta-amyrin,[reduced NADPH---hemoprotein reductase]:oxygen oxidoreductase (30-hydroxylating) (EC 1.14.14.115), no gene assigned.
- O2 + Reduced flavoprotein + (3beta)-3-hydroxy-11-oxoolean-12-en-30-al <-> H2O + Enoxolone + Oxidized flavoprotein. glycyrrhetaldehyde,[reduced NADPH---hemoprotein reductase]:oxygen oxidoreductase (30-hydroxylating) (EC 1.14.14.115), no gene assigned.
- H2O + Glycyrrhizin <-> Enoxolone + 1,2-beta-D-Glucuronosyl-D-glucuronate. glycyrrhizinate glucuronosylhydrolase (EC 3.2.1.128), no gene assigned.
- 3 O2 + 3 Reduced flavoprotein + 11-Oxo-beta-amyrin <-> 4 H2O + Enoxolone + 3 Oxidized flavoprotein. 11-oxo-beta-amyrin,[reduced NADPH---hemoprotein reductase]:oxygen oxidoreductase (30-hydroxylating) (EC 1.14.14.115), no gene assigned.
- 3 O2 + Testosterone + 3 Reduced flavoprotein <-> 4 H2O + Formate + Estradiol + 3 Oxidized flavoprotein. testosterone monooxygenase (17beta-estradiol-forming) (EC 1.14.14.14), no gene assigned.
- H2O + O2 + 2,5-Dihydroxypyridine <-> Formate + Maleamate. 2,5-dihydroxypyridine:oxygen 5,6-oxidoreductase, no gene assigned.
- Formate + 2 Ferricytochrome c-553 <-> CO2 + H+ + 2 Ferrocytochrome c-553. formate:ferricytochrome-c-553 oxidoreductase (EC 1.17.2.3), no gene assigned.
- 2 NADPH + O2 + 2 H+ + Octadecanal <-> H2O + 2 NADP + Formate + Heptadecane. octadecanal alkane-lyase (EC 4.1.99.5), no gene assigned.
- H2O + N-Formyl-L-methionylaminoacyl-tRNA <-> Formate + L-Methionylaminoacyl-tRNA. N-formyl-L-methionylaminoacyl-tRNA amidohydrolase (EC 3.5.1.88), no gene assigned.
- H2O + 2-Hydroxy-5-methyl-cis,cis-muconic semialdehyde <-> Formate + 2-Oxohex-trans-4-enoate. 2-hydroxy-5-methyl-cis,cis-muconic semialdehyde formylhydrolase (EC 3.7.1.9), no gene assigned.
- H2O + Formyl-L-methionyl peptide <-> Formate + Methionyl peptide. formyl-L-methionyl peptide amidohydrolase (EC 3.5.1.88), no gene assigned.
- H2O + N-Benzylformamide <-> Formate + Benzylamine. N-benzylformamide amidohydrolase (EC 3.5.1.91), no gene assigned.
- Formate <-> CO2. R09094, no gene assigned.
- Formate + C22335 <-> CO2 + C22336. formate:[oxidized hydrogenase] oxidoreductase (EC 1.17.98.4), no gene assigned.
- Formate + C15602 <-> CO2 + Reduced quinone. formate:quinone oxidoreductase (EC 1.17.5.3), no gene assigned.
- C15602 + CELB <-> Reduced quinone + (Glc)1(Glc-1,5-lactone)1. R06247 (EC 1.1.99.18), no gene assigned.
- NADH + H+ + C15602 <-> NAD + Reduced quinone. NADH:quinone oxidoreductase (EC 1.6.5.2, 1.6.5.9), no gene assigned.
- NADPH + H+ + C15602 <-> NADP + Reduced quinone. NADPH:quinone oxidoreductase (EC 1.6.5.2, 1.6.5.10), no gene assigned.
- Reduced nicotinamide riboside + C15602 <-> N-Ribosylnicotinamide + Reduced quinone. 1-(beta-D-ribofuranosyl)-1,4-dihydronicotinamide:quinone oxidoreductase (EC 1.10.5.1), no gene assigned.
- 2 C15602 + 9,9'-Di-cis-zeta-carotene <-> 2 Reduced quinone + 7,9,7',9'-Tetra-cis-lycopene. 9,9'-dicis-zeta-carotene:quinone oxidoreductase (EC 1.3.5.6), no gene assigned.
- Quinate + C15602 <-> 5-Dehydroquinate + Reduced quinone. quinate:quinone 3-oxidoreductase (EC 1.1.5.8), no gene assigned.
- Cyclic secondary alcohol + C15602 <-> Reduced quinone + Cyclic ketone. cyclic alcohol:quinone oxidoreductase (EC 1.1.5.7), no gene assigned.
- (R)-2-Hydroxyacid + C15602 <-> 2-Oxo acid + Reduced quinone. (R)-2-hydroxyacid:quinone oxidoreductase (EC 1.1.5.10), no gene assigned.
- CoA + 2 Oxidizedferredoxin + 2-Oxo acid <-> CO2 + Acyl-CoA + 2 H+ + 2 Reducedferredoxin. 2-oxocarboxylate:ferredoxin 2-oxidoreductase (decarboxylating, CoA-acylating) (EC 1.2.7.11), no gene assigned.
- Acyl-CoA + Long-chain alcohol <-> CoA + Long-chain ester. acyl-CoA:long-chain-alcohol O-acyltransferase (EC 2.3.1.75), no gene assigned.
- Acyl-CoA + Tropine <-> CoA + Tropine ester. acyl-CoA:tropine O-acyltransferase (EC 2.3.1.185), no gene assigned.
- Acyl-CoA + Pseudotropine <-> CoA + O-Acylpseudotropine. acyl-CoA:pseudotropine O-acyltransferase (EC 2.3.1.186), no gene assigned.
- Acyl-CoA + Malonyl-CoA <-> CoA + CO2 + 3-Oxoacyl-CoA. acyl-CoA:malonyl-CoA C-acyltransferase (decarboxylating) (EC 2.3.1.199), no gene assigned.
- NADP + (R)-3-Hydroxyacyl-CoA <-> NADPH + H+ + 3-Oxoacyl-CoA. (3R)-3-hydroxyacyl-CoA:NADP+ oxidoreductase (EC 1.1.1.36), no gene assigned.
- Acyl-CoA + C21607 <-> CoA + C21608. acyl-CoA:2,6-di-O-alpha-D-mannosyl-1-phosphatidyl-1D-myo-inositol acyltransferase (EC 2.3.1.265), no gene assigned.
- GDP-mannose + C21609 <-> GDP + C21608. GDP-alpha-D-mannose:2-O-(6-O-acyl-alpha-D-mannosyl)-1-phosphatidyl-1D-myo-inositol 6-alpha-D-mannosyltransferase (configuration-retaining) (EC 2.4.1.346), no gene assigned.
- Acyl-CoA + C21606 <-> CoA + C21609. acyl-CoA:2-O-alpha-D-mannosyl-1-phosphatidyl-1D-myo-inositol acyltransferase (EC 2.3.1.265), no gene assigned.
- H2O + 2 Acyl-CoA <-> 2 CoA + C21651. acyl-CoA:acyl-CoA alkyltransferase [(2R)-2-alkyl-3-oxoalkanoate-forming] (EC 2.3.3.20), no gene assigned.
- NADP + C21645 <-> NADPH + H+ + C21651. (2R,3S)-2-alkyl-3-hydroxyalkanoate:NADP+ oxidoreductase (EC 1.1.1.412), no gene assigned.
- Acyl-CoA + Phytol <-> CoA + C22900. acyl-CoA:phytol O-acyltransferase (EC 2.3.1.314), no gene assigned.
- Acyl-CoA + ACP + 2n C00005 + 2n C00080 + n C02557 <-> C21392 + (n+1) C00010 + 2n C00006 + n C00001 + n C00011. acyl-CoA:methylmalonyl-CoA C-acyltransferase (decarboxylating, oxoacyl- and enoyl-reducing) (EC 2.3.1.111, 2.3.1.252), no gene assigned. With undefined stoichiometry reaction
- (Phosphate)n + n C00001 <-> (n+1) C02174. polyphosphate polyphosphohydrolase (EC 3.6.1.10), no gene assigned. With undefined stoichiometry reaction
- Chitin + n C00001 <-> Chitosan + n C00033. chitin deacetylase (EC 3.5.1.41), no gene assigned. With undefined stoichiometry reaction
- Peptideglycan(N-acetyl-D-glucosamine) + n C00001 <-> Deacetylated peptidoglycan + n C00033. peptidoglycan-N-acetylglucosamine amidohydrolase (EC 3.5.1.104), no gene assigned. With undefined stoichiometry reaction
- Pectin + n C00001 <-> Pectate + n C00132. Pectin pectylhydrolase (EC 3.1.1.11), no gene assigned. With undefined stoichiometry reaction
- C21811 + n C00001 <-> C21812 + n C00133. teichoic acid D-alanylhydrolase (EC 3.1.1.103), no gene assigned. With undefined stoichiometry reaction
- NAD + Acyl-CoA <-> NADH + H+ + trans-2-Enoyl-CoA. acyl-CoA:NAD+ trans-2-oxidoreductase (EC 1.3.1.44), no gene assigned. General reaction
- NADP + trans-2-Enoyl-CoA <-> NADPH + H+ + trans,trans-2,3,4,5-Tetradehydroacyl-CoA. trans-2,3-didehydroacyl-CoA:NADP+ 4-oxidoreductase (EC 1.3.1.34), no gene assigned.
- NADP + trans-3-Enoyl-CoA <-> NADPH + H+ + trans,trans-2,3,4,5-Tetradehydroacyl-CoA. (3E)-3-enoyl-CoA:NADP+ 4-oxidoreductase (EC 1.3.1.124), no gene assigned.
- NADPH + H+ + trans-2-Enoyl-CoA <-> NADP + Long-chain acyl-CoA. very-long-chain acyl-CoA:NADP+ oxidoreductase (EC 1.3.1.93), no gene assigned.
- 2 NADPH + 2 H+ + Long-chain acyl-CoA <-> 2 NADP + CoA + 1-Alcohol. long-chain-primary-alcohol:NADP+ oxidoreductase (CoA-acylating) (EC 1.2.1.84), no gene assigned.
- NADP + 1-Alcohol <-> NADPH + RCHO + H+. primary_alcohol:NADP+ oxidoreductase (EC 1.1.1.2, 1.1.1.71), no gene assigned. General reaction
- 1-Hydroxyalkyl-sn-glycerol <-> RCHO + Glycerol. rxn11883, no gene assigned. Spontaneous reaction
- 2-Oxo acid <-> CO2 + RCHO. 2-oxo-acid carboxy-lyase (aldehyde-forming) (EC 4.1.1.1), no gene assigned. General reaction
- H2O + A + RCHO <-> AH2 + Fatty acid. aldehyde:acceptor oxidoreductase (EC 1.2.99.6, 1.2.99.7), no gene assigned. General reaction
- 2 A + C21915 <-> 2 AH2 + C21916. carotenoid beta-ring:acceptor oxidoreductase/methyltranferase (phi-ring forming) (EC 1.3.99.39), no gene assigned.
- 2 A + C21915 <-> 2 AH2 + C21917. carotenoid beta-ring:acceptor oxidoreductase/methyltranferase (chi-ring forming) (EC 1.3.99.40), no gene assigned.
- H2O + A + DMAPP + Lycopene <-> PPi + AH2 + C22056. dimethylallyl-diphosphate:all-trans-lycopene dimethylallyltransferase (hydrating, nonaflavuxanthin-forming) (EC 2.5.1.149), no gene assigned.
- H2O + A + DMAPP + C22056 <-> PPi + AH2 + C22057. dimethylallyl-diphosphate:nonaflavuxanthin dimethylallyltransferase (hydrating, flavuxanthin-forming) (EC 2.5.1.149), no gene assigned.
- 2 H2O + 2 A + Protein N6,N6-dimethyl-L-lysine <-> 2 AH2 + 2 Formaldehyde + Protein lysine. protein-N6,N6-dimethyl-L-lysine:acceptor oxidoreductase (demethylating) (EC 1.14.99.66), no gene assigned.
- H2O + A + Protein N6,N6-dimethyl-L-lysine <-> AH2 + Formaldehyde + Protein N6-methyl-L-lysine. protein-N6,N6-dimethyl-L-lysine:acceptor oxidoreductase (demethylating) (EC 1.14.99.66), no gene assigned.
- H2O + A + Protein N6-methyl-L-lysine <-> AH2 + Formaldehyde + Protein lysine. protein N6-methyl-L-lysine:acceptor oxidoreductase (demethylating) (EC 1.14.99.66), no gene assigned.
- H2O + A + tRNA queuine <-> AH2 + C19647. queuosine34 in tRNA:acceptor oxidoreductase (EC 1.17.99.6), no gene assigned.
- H2O + A + Limonene <-> AH2 + Perillyl alcohol. limonene:acceptor oxidoreductase (7-hydroxylating) (EC 1.17.99.8), no gene assigned.
- H2O + A + (+)-Limonene <-> AH2 + C22272. limonene:acceptor oxidoreductase (7-hydroxylating) (EC 1.17.99.8), no gene assigned.
- 2 O2 + AH2 + C22323 <-> 2 H2O + A + Chloramphenicol. alpha-N-dichloroacetyl-p-aminophenylserinol,acceptor:oxygen oxidoreductase (N-hydroxylating) (EC 1.14.99.67), no gene assigned.
- 2 O2 + AH2 + ABEE <-> 2 H2O + A + 4-Nitrobenzoic acid. 4-aminobenzoate,acceptor:oxygen oxidoreductase (N-hydroxylating) (EC 1.14.99.68), no gene assigned.
- O2 + AH2 + 2-Methylthio-N6-dimethylallyladenine in tRNA <-> H2O + A + C22324. tRNA N6-(3-methylbut-2-en-1-yl)-2-(methylsulfanyl)adenosine37,donor:oxygen 4-oxidoreductase (trans-hydroxylating) (EC 1.14.99.69), no gene assigned.
- H2O + A + Cholestenone <-> AH2 + C22325. cholest-4-en-3-one:acceptor oxidoreductase (25-hydroxylating) (EC 1.17.99.10), no gene assigned.
- H2O + A + 3-Oxo-delta1-steroid <-> AH2 + C22326. 3-oxo-Delta1-steroid:acceptor 1-oxidoreductase (EC 1.17.99.11), no gene assigned.
- A + C22327 <-> AH2 + C22326. R12680 (EC 1.17.99.11), no gene assigned.
- H2O + A + C22328 <-> AH2 + C22329. R12682 (EC 1.17.99.9), no gene assigned.
- A + L-Methionine + 5'-Deoxyadenosine + C22365 <-> S-Adenosyl-L-methionine + AH2 + C22345. C-terminal [mycofactocin precursor peptide]-glycyl-3-amino-5-[(4-hydroxyphenyl)methyl]-4,4-dimethylpyrrolidin-2-one lyase (C-terminal [mycofactocin precursor peptide]-glycyl-L-valyl-4-[2-aminoethenyl]phenol-forming) (EC 4.1.99.26), no gene assigned.
- 2 S-Adenosyl-L-methionine + 8 H+ + Protein N6-(octanoyl)lysine + 2 C22150 + C22154 <-> 2 L-Methionine + 2 H2S + 2 5'-Deoxyadenosine + 4 Fe2+ + Protein N6-(dihydrolipoyl)lysine + 2 C22151 + C22155. [protein]-N6-(octanoyl)-L-lysine:an [Fe-S] cluster scaffold protein carrying a [4Fe-4S]2+ cluster sulfurtransferase (EC 2.8.1.8), no gene assigned.
- H2O + L-Methionine + trdox <-> trdrd + L-Methionine (R)-S-oxide. L-methionine:thioredoxin-disulfide S-oxidoreductase [L-methionine (R)-S-oxide-forming] (EC 1.8.4.14), no gene assigned.
- H2O + NH3 + Acetylphosphate + trdox <-> Phosphate + Glycine + trdrd. acetyl-phosphate ammonia:thioredoxin disulfide oxidoreductase (glycine-forming) (EC 1.21.4.2), no gene assigned.
- H2O + Glycocyamine <-> Glycine + Urea. guanidinoacetate amidohydrolase (EC 3.5.3.2), no gene assigned.
- H2O + Hippurate <-> Glycine + Benzoate. N-benzoylglycine amidohydrolase (EC 3.5.1.32), no gene assigned.
- L-threo-3-Phenylserine <-> Glycine + Benzaldehyde. L-threo-3-phenylserine benzaldehyde-lyase (glycine-forming) (EC 4.1.2.26), no gene assigned.
- Glyoxalate + L-Kynurenine <-> Glycine + 4-(2-Aminophenyl)-2,4-dioxobutanoate. L-kynurenine:glyoxylote aminotransferase (cyclizing) (EC 2.6.1.63), no gene assigned.
- Glycine + Benzoyl-CoA <-> CoA + Hippurate. benzoyl-CoA:glycine N-benzoyltransferase (EC 2.3.1.71), no gene assigned.
- H2O + N-CBZ-glycine <-> CO2 + Glycine + Phenylcarbinol. N-benzyloxycarbonylglycine urethanehydrolase (EC 3.5.1.58), no gene assigned.
- Glyoxalate + Aromatic amino acid <-> Glycine + Aromatic oxo acid. aromatic-amino-acid:glyoxylate aminotransferase (EC 2.6.1.60), no gene assigned.
- H2O + N-Feruloylglycine <-> Glycine + Ferulate. N-feruloylglycine amidohydrolase (EC 3.5.1.71), no gene assigned.
- GSH + [Glu(-Cys)]n-Gly <-> Glycine + [Glu(-Cys)]n+1-Gly. glutathione:poly(4-glutamyl-cysteinyl)glycine 4-glutamylcysteinyltransferase (EC 2.3.2.15), no gene assigned.
- H2O + Glycodeoxycholate <-> Glycine + Deoxycholate. glycodeoxycholate amidohydrolase (EC 3.5.1.24), no gene assigned.
- D-Allothreonine <-> Glycine + Acetaldehyde. D-allothreonine acetaldehyde-lyase (glycine-forming) (EC 4.1.2.42), no gene assigned.
- (2R,3R)-2-ammonio-3-hydroxybutanedioate <-> Glycine + Glyoxalate. threo-3-hydroxy-D-aspartate glyoxylate-lyase (glycine-forming) (EC 4.1.3.41), no gene assigned.
- Glyoxalate + GABA <-> Glycine + 4-Oxobutanoate. 4-aminobutanoate:glyoxylate aminotransferase (EC 2.6.1.96), no gene assigned.
- H2O + R-S-Cysteinylglycine <-> Glycine + S-Aryl-L-cysteine. cysteinylglycine-S-conjugate dipeptide hydrolase (EC 3.4.13.23), no gene assigned.
- Glyoxalate + L-Kynurenine <-> H2O + Glycine + Kynurenate. L-kynurenine:glyoxylate aminotransferase (cyclizing) (EC 2.6.1.63), no gene assigned.
- Glyoxalate + 3-Hydroxy-L-kynurenine <-> H2O + Glycine + Xanthurenic acid. 3-hydroxy-L-kynurenine:glyoxylate aminotransferase (cyclizing) (EC 2.6.1.63), no gene assigned.
- Glyoxalate + 3-Hydroxy-L-kynurenine <-> Glycine + 4-(2-Amino-3-hydroxyphenyl)-2,4-dioxobutanoate. R12694 (EC 2.6.1.63), no gene assigned.
- ATP + Glycine <-> PPi + C22361. R12721 (EC 6.2.1.66), no gene assigned.
- C21097 + C22361 <-> AMP + C22362. R12722 (EC 6.2.1.66), no gene assigned.
- ATP + Glycine + C21097 <-> PPi + AMP + C22362. glycine:[glycyl-carrier protein] ligase (AMP-forming) (EC 6.2.1.66), no gene assigned.
- H2O + R-S-Glutathione <-> Glycine + C22460. glutathione-S-conjugate glycine hydrolase (EC 3.4.17.25), no gene assigned.
- ACP + C22516 <-> H2O + Glycine + trans-2,3-Dehydroacyl-[acyl-carrier protein]. (3R)-3-[(carboxylmethyl)amino]fatty acid glycine-lyase ((2E)-unsaturated fatty acyl-[acyl-carrier protein]-forming) (EC 4.3.2.11), no gene assigned.
- Glycine + Acyl-CoA <-> CoA + N-Acylglycine. acyl-CoA:glycine N-acyltransferase (EC 2.3.1.13), no gene assigned. General reaction
- H2O + S-Aryl-L-cysteine <-> NH3 + Pyruvate + Thiol. L-cysteine-S-conjugate thiol-lyase (deaminating; 2-aminoprop-2-enoate-forming) (EC 4.4.1.13), no gene assigned.
- (3R)-Citramalyl-CoA <-> Pyruvate + Acetyl-CoA. (3R)-citramalyl-CoA pyruvate-lyase (acetyl-CoA-forming) (EC 4.1.3.46), no gene assigned.
- H2O + O2 + 2-Oxopropanal <-> Pyruvate + H2O2. methylglyoxal:oxygen oxidoreductase (EC 1.2.3.15), no gene assigned.
- 2 NAD + 2 Reducedferredoxin + Lactate <-> 2 NADH + Pyruvate + 2 Oxidizedferredoxin. lactate:NAD+,ferredoxin oxidoreductase (EC 1.1.1.436), no gene assigned.
- H2O + C20994 <-> NH3 + Pyruvate + C21731. R11864 (EC 4.4.1.36), no gene assigned.
- O2 + L-Lactate <-> Pyruvate + H2O2. (S)-lactate:oxygen 2-oxidoreductase (EC 1.1.3.2), no gene assigned.
- Mercaptopyruvate + Protein L-cysteine <-> Pyruvate + C21440. R12689 (EC 2.8.1.2), no gene assigned.
- C22382 <-> Pyruvate + N-Acetyl-D-mannosamine. aceneuramate pyruvate-lyase (N-acetyl-D-mannosamine-forming) (EC 4.1.3.3), no gene assigned.
- 5 ATP + 6 NADPH + 6 H+ + 3 H2CO3 + C15602 <-> H2O + 6 NADP + 3 ADP + 3 Phosphate + 2 PPi + 2 AMP + Pyruvate + Reduced quinone. 3-hydroxypropionate bi-cycle, no gene assigned.
- C23111 <-> Pyruvate + C21181. 2-dehydro-3,6-dideoxy-6-sulfo-D-galactonate (2S)-3-sulfolactaldehyde-lyase (pyruvate-forming) (EC 4.1.2.67), no gene assigned.
- H2O + Dehydroalanine <-> NH3 + Pyruvate. 2-aminoacrylate aminohydrolase, no gene assigned. Spontaneous reaction
- H2O + C20904 <-> NH3 + Pyruvate. 2-iminopropanoate aminohydrolase (EC 3.5.99.10, 4.1.99.1, 4.1.99.2, 4.3.1.17), no gene assigned. Spontaneous reaction
- NH3 + Pyruvate + Cl- <-> H2O + 3-Chloro-L-alanine. 3-chloro-L-alanine chloride-lyase (deaminating; pyruvate-forming), no gene assigned. Incomplete reaction
- Thioglycolate + 3-Chloro-L-alanine <-> Cl- + L-Carbocisteine. 3-chloro-L-alanine chloride-lyase (adding thioglycolate) (EC 4.5.1.5), no gene assigned.
- H2O + 4-Chlorobenzoate <-> H+ + 4-Hydroxybenzoate + Cl-. 4-chlorobenzoate chlorohydrolase (EC 3.8.1.6), no gene assigned.
- 4-Hydroxybenzoate + Farnesylfarnesylgeraniol <-> PPi + 3-Octaprenyl-4-hydroxybenzoate. all-trans-octaprenyl-diphosphate:4-hydroxybenzoate 3-octaprenyltransferase (EC 2.5.1.39), no gene assigned.
- 3-Octaprenyl-4-hydroxybenzoate <-> CO2 + 2-Octaprenylphenol. 3-octaprenyl-4-hydroxybenzoate carboxy-lyase (EC 4.1.1.98), no gene assigned.
- NADPH + O2 + H+ + 2-Octaprenylphenol <-> H2O + NADP + 2-Octaprenyl-6-hydroxyphenol. rxn03394 (EC 1.14.13.240), no gene assigned.
- 4-Hydroxybenzoate + all-trans-Hexaprenyl diphosphate <-> PPi + 3-Hexaprenyl-4-hydroxybenzoate. all-trans-hexaprenyl diphosphate:4-hydroxybenzoate hexaprenyltransferase (EC 2.5.1.39), no gene assigned.
- O2 + 3-Hexaprenyl-4-hydroxybenzoate <-> H2O + 3-Hexaprenyl-4,5-dihydroxybenzoate. rxn04679 (EC 1.14.13.-), no gene assigned.
- 4-Hydroxybenzoate + Solanesyl diphosphate <-> PPi + Nonaprenyl-4-hydroxybenzoate. solanesyl-diphosphate:4-hydroxybenzoate nonaprenyltransferase (EC 2.5.1.39), no gene assigned.
- ATP + 4-Hydroxybenzoate <-> PPi + C21497. R11608 (EC 6.2.1.50), no gene assigned.
- ACP + C21497 <-> AMP + C21505. R11873 (EC 6.2.1.50), no gene assigned.
- 16 NADPH + 16 H+ + 8 Malonyl-CoA + C21505 <-> 8 H2O + 16 NADP + 8 CoA + 8 CO2 + C21506. malonyl-CoA:4-hydroxybenzoyl-[4-hydroxyphenylalkanoate synthase] malonyltransferase (4-hydroxyphenylalkanoate-forming) (EC 2.3.1.261), no gene assigned.
- ATP + ACP + C21446 <-> PPi + AMP + C21506. 17-(4-hydroxyphenyl)heptadecanoate:[acyl-carrier protein] ligase (AMP-forming) (EC 6.2.1.51), no gene assigned.
- ACP + C21445 <-> AMP + C21506. R11923 (EC 6.2.1.51), no gene assigned.
- 18 NADPH + 18 H+ + 9 Malonyl-CoA + C21505 <-> 9 H2O + 18 NADP + 9 CoA + 9 CO2 + C21507. malonyl-CoA:4-hydroxybenzoyl-[4-hydroxyphenylalkanoate synthase] malonyltransferase (4-hydroxyphenylalkanoate-forming) (EC 2.3.1.261), no gene assigned.
- ATP + ACP + C21448 <-> PPi + AMP + C21507. 19-(4-hydroxyphenyl)nonadecanoate:[acyl-carrier protein] ligase (AMP-forming) (EC 6.2.1.51), no gene assigned.
- ACP + C21447 <-> AMP + C21507. R11925 (EC 6.2.1.51), no gene assigned.
- ATP + 4-Hydroxybenzoate + ACP <-> PPi + AMP + C21505. 4-hydroxybenzoate:[acyl-carrier protein] ligase (AMP-forming) (EC 6.2.1.50), no gene assigned.
- 2 NADPH + 2 O2 + 4 H+ + 4-Hydroxybenzoate + 2 HBr <-> 4 H2O + 2 NADP + CO2 + 2,4-Dibromophenol. 4-hydroxybenzoate:NADPH oxidoreductase (brominating, decarboxylating) (EC 1.14.19.55), no gene assigned.
- NADPH + O2 + 2 H+ + HBr + C21850 <-> 2 H2O + NADP + CO2 + 2,4-Dibromophenol. R12016 (EC 1.14.19.55), no gene assigned.
- NADPH + O2 + 2 H+ + 4-Hydroxybenzoate + HBr <-> 2 H2O + NADP + C21850. R12015 (EC 1.14.19.55), no gene assigned.
- H2O + L-2-Amino-4-chloropent-4-enoate <-> NH3 + Oxopent-4-enoate + Cl-. L-2-amino-4-chloropent-4-enoate chloride-lyase (deaminating) (EC 4.5.1.4), no gene assigned.
- H+ + DDE <-> Cl- + DDMU. rxn03580, no gene assigned.
- DDT <-> Cl- + DDD. rxn03773, no gene assigned.
- DDE <-> Cl- + DDMU. rxn03580 (EC 1.97.1.-), no gene assigned.
- O2 + Cl- <-> Chlorite. chloride:oxygen oxidoreductase (EC 1.13.11.49), no gene assigned.
- H2O2 + H+ + Cl- <-> H2O + Chlor(I)-saeure. chloride:hydrogen-peroxide oxidoreductase (hypochlorite-forming) (EC 1.11.2.2), no gene assigned.
- S-Adenosyl-L-methionine + Cl- <-> L-Methionine + 5'-CHLORO-5'-DEOXYADENOSINE. S-adenosyl-L-methionine:chloride adenosyltransferase (EC 2.5.1.94), no gene assigned.
- L-Methionine <-> MTTL + 2-Aminobut-2-enoate. L-methionine methanethiol-lyase (EC 4.4.1.11), no gene assigned.
- MTTL + Corrinoid <-> H2S + Methylcorrinoid. methanethiol:[Co(I) corrinoid protein] Co-methyltransferase (EC 2.1.1.251), no gene assigned.
- HCN + Cysteine <-> H2S + L-3-Cyanoalanine. cysteine hydrogen-sulfide-lyase (adding HCN) (EC 4.4.1.9), no gene assigned.
- Homocysteine <-> H2S + 2-Aminobut-2-enoate. L-homocysteine hydrogen-sulfide-lyase (EC 4.4.1.2), no gene assigned.
- H2O + CS2 <-> H2S + Carbonyl sulfide. carbon-disulfide hydrogen-sulfide-lyase (carbonyl-sulfide-forming) (EC 3.13.1.5), no gene assigned.
- H2O + Carbonyl sulfide <-> CO2 + H2S. carbonyl-sulfide hydrogen-sulfide-lyase (decarboxylating) (EC 3.13.1.5, 3.13.1.7), no gene assigned.
- 2 H2O + CS2 <-> CO2 + 2 H2S. carbon-disulfide hydrogen-sulfide-lyase (decarboxylating) (EC 3.13.1.5), no gene assigned.
- O2 + 2 Thiol + C21740 <-> H2O + H2S + R-S-S-R + C21741. [sulfatase]-L-cysteine:oxygen oxidoreductase (3-oxo-L-alanine-forming) (EC 1.8.3.7), no gene assigned.
- trdrd + C21440 <-> H2S + trdox + Protein L-cysteine. R12690 (EC 2.8.1.2), no gene assigned.
- NADP + H2S + (Sulfide)n [nucleus] <-> NADPH + H+ + (Sulfide)n. hydrogen sulfide,polysulfide:NADP+ oxidoreductase (EC 1.8.1.19), no gene assigned. With undefined stoichiometry reaction
- H2O + Methanamine + Acetylphosphate + trdox <-> Phosphate + Sarcosine + trdrd. acetyl-phosphate methylamine:thioredoxin disulfide oxidoreductase (N-methylglycine-forming) (EC 1.21.4.3), no gene assigned.
- H2O + O2 + Sarcosine <-> H2O2 + Glyoxalate + Methanamine. sarcosine:oxygen oxidoreductase (deaminating) (EC 1.4.3.19), no gene assigned.
- Peptidyl(2-hydroxyglycine) <-> Glyoxalate + Peptidyl amide. [peptide]-(2S)-2-hydroxyglycine peptidyl-amide-lyase (glyoxylate-forming) (EC 4.3.2.5), no gene assigned.
- H2O + O2 + N-Ethylglycine <-> H2O2 + Glyoxalate + Ethylamine. N-ethylglycine:oxygen oxidoreductase (deaminating) (EC 1.4.3.19), no gene assigned.
- H2O + O2 + tRNA containing cnm5s2U <-> H2O2 + Glyoxalate + tRNA containing 5-aminomethyl-2-thiouridine. tRNA containing 5-carboxymethylaminomethyl-2-thiouridine:oxygen oxidoreductase (EC 1.5.3.-), no gene assigned.
- O2 + FMNH2 + Triglycollamic acid <-> H2O + Glyoxalate + FMN + 2,2'-ammoniodiacetate. nitrilotriacetate,FMNH2:oxygen oxidoreductase (glyoxylate-forming) (EC 1.14.14.10), no gene assigned.
- H2O + O2 + Glyoxal <-> H2O2 + Glyoxalate. glyoxal:oxygen oxidoreductase (EC 1.2.3.15), no gene assigned.
- O2 + EDTA + FMNH2 <-> H2O + Glyoxalate + FMN + C21396. ethylenediaminetetraacetate,FMNH2:O2 oxidoreductase (glyoxylate-forming) (EC 1.14.14.33), no gene assigned.
- O2 + FMNH2 + C21396 <-> H2O + Glyoxalate + FMN + C21397. ethylenediaminetetraacetate,FMNH2:O2 oxidoreductase (glyoxylate-forming) (EC 1.14.14.33), no gene assigned.
- 2 O2 + EDTA + 2 FMNH2 <-> 2 H2O + 2 Glyoxalate + 2 FMN + C21397. ethylenediaminetetraacetate,FMNH2:O2 oxidoreductase (glyoxylate-forming) (EC 1.14.14.33), no gene assigned.
- O2 + 2 Glyphosate <-> 2 Glyoxalate + 2 AMPA. R11486 (EC 1.5.3.23), no gene assigned.
- H2O + Iminoglycine <-> NH3 + Glyoxalate. RXN-13329 (EC 1.4.3.19), no gene assigned. Spontaneous reaction